bin62.mdl (vicru93/Community-scale-metabolic-modelling-in-AD): Sulfur metabolism
Organism: an organism or community that the file does not name
3 reactions and 1 gene.
The model file names no subsystems; reactions are grouped by the subsystem or pathway that their identifiers have in BiGG, VMH, KEGG or MetaCyc, so a group may be only a fragment of its pathway.

1. adenosine 3',5'-bisphosphate,sulfite:oxidized-thioredoxin oxidoreductase (3'-phosphoadenosine-5'-phosphosulfate -forming), EC 1.8.4.8
   3-phosphoadenylylsulfate + trdrd -> Adenosine 3-5-bisphosphate + H+ + Sulfite + trdox  (cytosol)
   Genes: bin62.fa_assembly.RAST.CDS.724
   KEGG R02021; MetaNetX MNXR102376

2. Sulfite:ferricytochrome-c oxidoreductase, EC 1.8.2.1
   2 Cytochrome c3+ + H2O + Sulfite -> 2 Cytochrome c2+ + Sulfate + 3 H+  (cytosol)
   Rhea 14284; KEGG R00528; MetaNetX MNXR138974

3. L-homocysteine hydrogen-sulfide-lyase (deaminating; 2-oxobutanoate-forming), EC 4.4.1.2
   Homocysteine + H2O -> NH3 + H+ + 2-Oxobutyrate + H2S  (cytosol)
   Rhea 14504, 14502; KEGG R01283; MetaNetX MNXR106902, MNXR139032